One subsystem of Model Exported from COBRA Toolbox (emilpaulitz/PCM), a genome-scale metabolic model of an organism or community that the file does not name: 3 reactions and 2 genes.

1. ATP:UDP phosphotransferase, EC 2.7.4.6
   Adenosine 5-triphosphate + Uridine diphosphate + 0.00284732 prot_G01474 → Adenosine 5-diphosphate + Uridine triphosphate  (chloroplast)
   Genes: ATN13_5G62130

2. ATP:UMP phosphotransferase (reversible), EC 2.7.4.14, 2.7.4.22
   Adenosine 5-diphosphate + Uridine diphosphate + 1.17539 prot_Q9LSA9 → Adenosine 5-triphosphate + Uridine 5-phosphate  (chloroplast)
   Genes: At3g18680

3. ATP:UMP phosphotransferase, EC 2.7.4.14, 2.7.4.22
   Adenosine 5-triphosphate + Uridine 5-phosphate + 1.17539 prot_Q9LSA9 → Adenosine 5-diphosphate + Uridine diphosphate  (chloroplast)
   Genes: At3g18680

Subsystem: MetaCyc:UTP and CTP de novo biosynthesis